Path2Models BMID000000140391: Valine, leucine and isoleucine degradation
Organism: Hippea maritima (strain ATCC 700847 / DSM 10411 / MH2)
14 reactions and 20 genes.
The model assigns no subsystems; reactions are grouped by the KEGG pathway of their KEGG reaction, so a group may be only a fragment of its pathway. Arrows are two-way because the pipeline did not curate directions.

reaction | equation | compartment | EC | gene rule | PMID
Acetyl-CoA:acetyl-CoA C-acetyltransferase | CoA + acetoacetyl-CoA(4-) <=> 2 acetyl-CoA(4-) | intracellular | 2.3.1.16, 2.3.1.9 | Hipma_1411 | -
(R)-Methylmalonyl-CoA CoA-carbonylmutase | succinyl-CoA(5-) <=> (R)-methylmalonyl-CoA(5-) | intracellular | 5.4.99.2 | Hipma_1056 | -
Methylmalonyl-CoA epimerase | (R)-methylmalonyl-CoA(5-) <=> (S)-methylmalonyl-CoA(5-) | intracellular | 5.1.99.1 | Hipma_1053 | -
Propanoyl-CoA:carbon-dioxide ligase (ADP-forming) | H(+) + (S)-methylmalonyl-CoA(5-) + ADP + phosphate <=> ATP + bicarbonate + propionyl-CoA(4-) | intracellular | 6.4.1.3 | Hipma_0823 | -
L-Isoleucine:oxygen oxidoreductase (deaminating) | H2O + L-isoleucine zwitterion + dioxygen <=> NH4(+) + hydrogen peroxide + (S)-3-methyl-2-oxovalerate | intracellular | 1.4.3.2 | Hipma_1577 | -
L-Isoleucine:2-oxoglutarate aminotransferase | 2-oxoglutarate + L-isoleucine zwitterion <=> (S)-3-methyl-2-oxovalerate + L-glutamate | intracellular | 2.6.1.42, 2.6.1.67 | Hipma_1577 or MetaCyc_GHVE_1635_MONOMER | -
L-Valine:2-oxoglutarate aminotransferase | 3-methyl-2-oxobutanoate + L-glutamate <=> L-valine zwitterion + 2-oxoglutarate | intracellular | 2.6.1.42, 2.6.1.6 | Hipma_1577 or MetaCyc_GHVE_1635_MONOMER | -
L-Leucine:2-oxoglutarate aminotransferase | 4-methyl-2-oxopentanoate + L-glutamate <=> L-leucine zwitterion + 2-oxoglutarate | intracellular | 2.6.1.42, 2.6.1.6, 2.6.1.67 | Hipma_1577 or MetaCyc_GHVE_1635_MONOMER | -
L-3-amino-isobutanoate:2-oxoglutarate aminotransferase | 2-oxoglutarate + (S)-3-aminoisobutyric acid zwitterion <=> L-glutamate + (S)-methylmalonate semialdehyde | intracellular | 2.6.1.22 | MetaCyc_GHVE_249_MONOMER | -
3-Hydroxy-2-methylpropanoate:NAD+ oxidoreductase | 3-hydroxy-2-isobutyrate + NAD(+) <=> H(+) + NADH(2-) + (S)-methylmalonate semialdehyde | intracellular | 1.1.1.31, 1.1.1.35 | - | -
L-leucine:NAD+ oxidoreductase (deaminating) | H(+) + NADH(2-) + NH4(+) + 4-methyl-2-oxopentanoate <=> L-leucine zwitterion + H2O + NAD(+) | intracellular | 1.4.1.9 | Hipma_1577 | -
L-Valine:NAD+ oxidoreductase(deaminating) | H(+) + NADH(2-) + NH4(+) + 3-methyl-2-oxobutanoate <=> L-valine zwitterion + H2O + NAD(+) | intracellular | 1.4.1.23, 1.4.1.9 | Hipma_1577 | -
enzyme N6-(dihydrolipoyl)lysine:NAD+ oxidoreductase | H(+) + NADH(2-) + Enzyme N6-(lipoyl)lysine <=> dihydrolipoylprotein + NAD(+) | intracellular | 1.8.1.4 | Hipma_1530 or Hipma_1531 or Hipma_1532 or Hipma_1533 or Hipma_0588 or Hipma_0589 or Hipma_0590 or Hipma_0591 or Hipma_0796 or Hipma_0797 or Hipma_0798 | -
3-methyl-2-oxobutanoate:ferredoxin oxidoreductase (decarboxylating;CoA-2-methylpropanoylating) | H(+) + CO(2) + reduced ferredoxin + isobutyryl-CoA <=> CoA + oxidized ferredoxin + 3-methyl-2-oxobutanoate | intracellular | 1.2.7.7 | MetaCyc_GHVE_592_MONOMER or MetaCyc_GHVE_1049_MONOMER | -

Genes: Hipma_1411, Hipma_1577, MetaCyc_GHVE_1635_MONOMER, Hipma_1056, Hipma_1053, Hipma_0823, Hipma_1530, Hipma_1531, Hipma_1532, Hipma_1533, Hipma_0588, Hipma_0589, Hipma_0590, Hipma_0591, Hipma_0796, Hipma_0797, Hipma_0798, MetaCyc_GHVE_249_MONOMER, MetaCyc_GHVE_592_MONOMER, MetaCyc_GHVE_1049_MONOMER